Nitrogen metabolism in Shewanella oneidensis MR-1
Subsystem of Luo2022 - iLJ1162-genome-scale metabolic network Shewanella oneidensis MR-1 (matthew169169/aivc), a genome-scale metabolic model of Shewanella oneidensis MR-1. It holds 4 reactions and 3 genes.
The model file names no subsystems; reactions are grouped by the subsystem or pathway that their identifiers have in BiGG, VMH, KEGG or MetaCyc, so a group may be only a fragment of its pathway.

reaction | equation | compartment | EC | gene rule | PMID
rxn00102_c0_REV: carbonate_hydro_lyase_carbon_dioxide_forming_c0 (reversible) | H2O + CO2 -> H+ + H2CO3 | cytosol | 4.2.1.1 | G_SO_2474 | -
rxn00102_c0: carbonate hydro lyase carbon dioxide forming | H+ + H2CO3 -> H2O + CO2 | cytosol | 4.2.1.1 | G_SO_2474 | -
rxn00109_c0: ammonia NAD plus oxidoreductase | NADH + 2 H+ + Hydroxylamine -> H2O + NAD + NH3 | cytosol | 1.7.99.1 | G_SO_1363 | -
rxn14250_c0: ethylnitronate:oxygen 2-oxidoreductase (nitrite-forming) | O2 + H+ + FMNH2 + Ethylnitronate -> H2O + FMN + Acetaldehyde + Nitrite | cytosol | 1.13.12.16 | G_SO_0471 | -

Genes: G_SO_2474, G_SO_1363, G_SO_0471